AGORA2 Escherichia coli O104 H4 str H112180282: Valine, leucine, and isoleucine metabolism
Organism: Escherichia coli O104 H4 str H112180282
32 reactions and 38 genes.

reaction | equation | compartment | EC | gene rule | PMID
acyl-CoA dehydrogenase (Isobutiryl-CoA) | 2 isobutyryl-CoA(4-) + O2 => 2 2-Methylprop-2-enoyl-CoA + 2 H2O | cytosol | 1.3.8.1 | I1C_RS0102805 | -
(2S)-alpha-Leucine 2,3-aminomutase | L-leucine <=> (3R)-beta-Leucine | cytosol | - | I1C_RS0115205 | -
dihydroxy-acid dehydratase (2,3-dihydroxy-3-methylbutanoate) | (R)-2,3-Dihydroxy-3-methylbutanoate => 3-methyl-2-oxobutanoate + H2O | cytosol | 4.2.1.9 | 1038927.6.4313.peg | -
3-methyl-2-oxobutanoate synthase | 3-Carboxy-3-hydroxy-4-methylpentanoate + CoA + H+ <=> 3-methyl-2-oxobutanoate + Acetyl-CoA + H2O | cytosol | 2.3.3.13, 4.1.3.12 | 1038927.6.875.peg | -
Valine Transaminase | 2-Oxoglutarate + L-valine <=> 3-methyl-2-oxobutanoate + L-glutamate | cytosol | 2.6.1.42, 2.6.1.6 | 1038927.6.4312_18.peg | -
Valine-pyruvate aminotransferase, reversible | Pyruvate + L-valine <=> 3-methyl-2-oxobutanoate + L-alanine | cytosol | 2.6.1.66 | 1038927.6.3552.peg | -
Isoleucine Transaminase | 2-Oxoglutarate + L-isoleucine <=> 3-methyl-2-oxopentanoate + L-glutamate | cytosol | 2.6.1.42 | 1038927.6.4312_18.peg | -
2-oxoisovalerate dehydrogenase (acylating; 3-methyl-2-oxopentanoate) | 3-methyl-2-oxopentanoate + CoA + NAD+ => 2-methylbutanoyl-CoA(4-) + CO2 + NADH | cytosol | 1.2.1.25 | - | -
(S)-2-methylbutanoyl-CoA:oxygen 2,3-oxidoreductase | 2 2-methylbutanoyl-CoA(4-) + O2 => 2 2-methylcrotonoyl-CoA(4-) + 2 H2O | cytosol | 1.3.8.1 | I1C_RS0102805 | -
Leucine Transaminase | 2-Oxoglutarate + L-leucine <=> 4-methyl-2-oxopentanoate + L-glutamate | cytosol | 2.6.1.42, 2.6.1.6, 2.6.1.67 | 1038927.6.4312_18.peg | -
2-oxoisovalerate dehydrogenase (acylating; 4-methyl-2-oxopentaoate) | 4-methyl-2-oxopentanoate + CoA + NAD+ <=> CO2 + Isovaleryl-CoA + NADH | cytosol | 1.2.1.25 | - | -
3 hydroxyisobutyrate dehydrogenase | 3-hydroxy-2-methylpropanoate + NAD+ => 2-methyl-3-oxopropanoate + H+ + NADH | cytosol | 1.1.1.31 | I1C_RS0124165 or I1C_RS0115570 | -
(2R,3S)-3-methylmalate:NAD+ oxidoreductase | D-erythro-3-Methylmalate + NAD+ => 2-Oxobutanoate + CO2 + NADH | cytosol | - | 1038927.6.874.peg | -
(S)-2-Aceto-2-hydroxybutanoate pyruvate-lyase (carboxylating) | 2-Oxobutanoate + Hydroxy ethyl Thiamin diphosphate <=> (S)-2-Aceto-2-hydroxybutanoate + Thiamine diphosphate | cytosol | 2.2.1.6 | 1038927.6.1181_7.peg or 1038927.6.1182_6.peg or 1038927.6.4310_6.peg or 1038927.6.4311_7.peg or 1038927.6.879_6.peg or 1038927.6.880_7.peg | -
(S)-2-Aceto-2-hydroxybutanoate isomerase | (S)-2-Aceto-2-hydroxybutanoate <=> (R)-3-Hydroxy-3-methyl-2-oxopentanoate | cytosol | 1.1.1.86, 5.4.99.3 | (I1C_RS0123790 or WP_001387186.1) or (WP_001387186.1 or I1C_RS0123790) | -
(R)-2,3-Dihydroxy-3-methylpentanoate:NADP+ oxidoreductase | (R)-2,3-Dihydroxy-3-methylpentanoate + NADP+ <=> (R)-3-Hydroxy-3-methyl-2-oxopentanoate + H+ + NADPH | cytosol | 1.1.1.86 | (WP_001387186.1 or I1C_RS0123790) or (WP_001387186.1 or I1C_RS0123790) | -
ketol-acid reductoisomerase (2-Acetolactate) | (S)-2-Aceto-2-hydroxybutanoate + H+ + NADPH <=> (R)-2,3-Dihydroxy-3-methylpentanoate + NADP+ | cytosol | 1.1.1.86 | 1038927.6.4316.peg | -
Dihydroxy-acid dehydratase (2,3-dihydroxy-3-methylpentanoate) | (R)-2,3-Dihydroxy-3-methylpentanoate => 3-methyl-2-oxopentanoate + H2O | cytosol | 4.2.1.9 | 1038927.6.4313.peg | -
pyruvatethiamin diphosphate acetaldehydetransferase | H+ + Pyruvate + Thiamine diphosphate => CO2 + Hydroxy ethyl Thiamin diphosphate | cytosol | 2.2.1.6 | ((I1C_RS0123265 or I1C_RS0123760 or I1C_RS0101980) and (I1C_RS0123260 or I1C_RS01000000126730 or I1C_RS0123765 or WP_001252744.1 or I1C_RS0101985)) or (I1C_RS0102150 or WP_000003820.1) or (WP_001387298.1 or WP_000168480.1) | -
2-Acetolactate pyruvate-lyase (carboxylating) | (S)-2-Acetolactate + Thiamine diphosphate <=> Hydroxy ethyl Thiamin diphosphate + Pyruvate | cytosol | 2.2.1.6 | 1038927.6.1181_7.peg or 1038927.6.1182_6.peg or 1038927.6.4310_6.peg or 1038927.6.4311_7.peg or 1038927.6.879_6.peg or 1038927.6.880_7.peg | -
acetolactate synthase | H+ + 2 Pyruvate => (S)-2-Acetolactate + CO2 | cytosol | 2.2.1.6 | WP_000168480.1 or WP_001387298.1 | -
(S)-2-Acetolactate isomerase | (S)-2-Acetolactate <=> 2-Oxo-3-hydroxyisovalerate | cytosol | 5.4.99.3, 1.1.1.86 | 1038927.6.4316.peg | -
ketol-acid reductoisomerase (2,3-dihydroxy-3-methylbutanoate) | (R)-2,3-Dihydroxy-3-methylbutanoate + NADP+ <=> 2-Oxo-3-hydroxyisovalerate + H+ + NADPH | cytosol | 1.1.1.86 | 1038927.6.4316.peg | -
ketol-acid reductoisomerase (2,3-dihydroxy-3-methylbutanoate) | (R)-2,3-Dihydroxy-3-methylbutanoate + NADP+ <=> (S)-2-Acetolactate + H+ + NADPH | cytosol | 1.1.1.86 | 1038927.6.4316.peg | -
Lipoamide synthase | S-Acetyldihydrolipoamide + Thiamine diphosphate => Hydroxy ethyl Thiamin diphosphate + lipoamide | cytosol | 1.2.4.1 | I1C_RS0102150 or WP_000003820.1 | -
3-isopropylmalate dehydrogenase (EC 1.1.1.85) | 3-Carboxy-2-hydroxy-4-methylpentanoate + NAD+ <=> 3-Carboxy-4-methyl-2-oxopentanoate + H+ + NADH | cytosol | 1.1.1.85 | 1038927.6.874.peg | -
2-Oxo-4-methyl-3-carboxypentanoate decarboxylation | 3-Carboxy-4-methyl-2-oxopentanoate + H+ => 4-methyl-2-oxopentanoate + CO2 | cytosol | 1.1.1.85 | - | -
3-isopropylmalate dehydratase | 3-Carboxy-2-hydroxy-4-methylpentanoate <=> 2-Isopropylmaleate + H2O | cytosol | 4.2.1.33 | 1038927.6.872_16.peg or 1038927.6.873_15.peg | -
2-isopropylmalate hydratase | 2-Isopropylmaleate + H2O <=> 3-Carboxy-3-hydroxy-4-methylpentanoate | cytosol | 4.2.1.33 | 1038927.6.872_16.peg or 1038927.6.873_15.peg | -
2-Methylacetyl-CoA thiolase | 2-methylacetoacetyl-CoA(4-) + CoA => Acetyl-CoA + Propanoyl-CoA | cytosol | 2.3.1.16 | WP_000438788.1 or WP_000531990.1 or I1C_RS0124160 or I1C_RS0115575 | -
Methylmalonyl Coenzyme A Decarboxylase | H+ + (S)-methylmalonyl-CoA(5-) => CO2 + Propanoyl-CoA | cytosol | 4.1.1.9 | I1C_RS0118555 or WP_000122080.1 | -
(2R,3S)-2-methylmalyl-CoA hydro-lyase (2-methylfumaryl-CoA-forming) | L-erythro-3-Methylmalyl-CoA <=> H2O + H+ + Mesaconyl-CoA | cytosol | - | I1C_RS0124165 or I1C_RS0115570 | -

Genes: WP_001387186.1, I1C_RS0123790, 1038927.6.875.peg, 1038927.6.1181_7.peg, 1038927.6.1182_6.peg, 1038927.6.4310_6.peg, 1038927.6.4311_7.peg, 1038927.6.879_6.peg, 1038927.6.880_7.peg, WP_000168480.1, WP_001387298.1, I1C_RS0123265, I1C_RS0123760, I1C_RS0101980, I1C_RS0123260, I1C_RS01000000126730, I1C_RS0123765, WP_001252744.1, I1C_RS0101985, I1C_RS0102150, WP_000003820.1, I1C_RS0102805, 1038927.6.4316.peg, I1C_RS0115205, 1038927.6.4313.peg, I1C_RS0124165, I1C_RS0115570, 1038927.6.4312_18.peg, 1038927.6.874.peg, 1038927.6.872_16.peg, 1038927.6.873_15.peg, WP_000438788.1, WP_000531990.1, I1C_RS0124160, I1C_RS0115575, I1C_RS0118555, WP_000122080.1, 1038927.6.3552.peg